One subsystem of AGORA2 Klebsiella pneumoniae subsp pneumoniae Ecl8, a genome-scale metabolic model of Klebsiella pneumoniae subsp pneumoniae Ecl8, version 2.01: 31 reactions and 67 genes.
Reactions are grouped by the subsystem they have in other AGORA2 strains.

1. ATP:D-allose 6-phosphotransferase
   D-Allose + ATP ⇌ ADP + D-Allose 6-phosphate + H+  (cytoplasm)
   Genes: WP_004140619.1

2. alpha-D-mannosyl-3-phosphoglycerate phosphohydrolase
   2-(alpha-D-Mannosyl)-3-phosphoglycerate + H2O ⇌ H+ + 2(alpha-D-Mannosyl)-D-glycerate + phosphate  (cytoplasm)
   Genes: WP_004223715.1

3. D-Fructose 2-phosphate phosphatase
   beta-D-Fructose 2-phosphate + H2O ⇌ D-Fructose + H+ + phosphate  (cytoplasm)
   Genes: WP_002911505.1

4. Hexokinase (D-Fructose:ATP), EC 2.7.1.1, 2.7.1.4
   ATP + D-Fructose → ADP + D-Fructose 6-phosphate + H+  (cytoplasm)

5. ADP:D-fructose-6-phosphate 1-phosphotransferase
   ADP + D-Fructose 6-phosphate ⇌ AMP + D-Fructose 1,6-bisphosphate + H+  (cytoplasm)
   Genes: BN373_RS20385 or WP_004211174.1 or WP_002886941.1 or WP_004224863.1 or BN373_RS18555 or BN373_RS01125 or BN373_RS13235

6. mannitol-1-phosphate 5-dehydrogenase, EC 1.1.1.17
   D-Mannitol 1-phosphate + NAD+ ⇌ D-Fructose 6-phosphate + H+ + NADH  (cytoplasm)
   Genes: WP_004145239.1 or BN373_RS02135 or WP_004145239.1 or BN373_RS02135

7. Mannose-6-Phosphate Isomerase, EC 5.3.1.8
   D-Mannose 6-phosphate ⇌ D-Fructose 6-phosphate  (cytoplasm)
   Genes: BN373_RS09380 or WP_004183884.1 or BN373_RS09615 or BN373_RS13565 or BN373_RS14310

8. sorbitol-6-phosphate dehydrogenase, EC 1.1.1.140
   NAD+ + D-Sorbitol 6-phosphate ⇌ D-Fructose 6-phosphate + H+ + NADH  (cytoplasm)
   Genes: WP_004221836.1 or BN373_RS06600 or BN373_RS24350 or BN373_RS06600 or BN373_RS24350 or WP_004221836.1

9. Ketohexokinase, EC 2.7.1.3
   ATP + D-Fructose → ADP + D-Fructose 1-phosphate + H+  (cytoplasm)
   Genes: BN373_RS00185

10. D-Fructose 1-Phosphate D-Glyceraldehyde-3-Phosphate-Lyase, EC 4.1.2.13
   D-Fructose 1-phosphate ⇌ Dihydroxyacetone phosphate + D-Glyceraldehyde  (cytoplasm)
   Genes: BN373_RS20390 or BN373_RS04915

11. L-fuculose 1-phosphate aldolase, EC 4.1.2.17
   L-Fuculose 1-phosphate ⇌ Dihydroxyacetone phosphate + (S)-lactaldehyde  (cytoplasm)
   Genes: BN373_RS06005 or BN373_RS04030

12. Rhamnulose-1-phosphate aldolase, EC 4.1.2.19
   L-Rhamnulose 1-phosphate ⇌ Dihydroxyacetone phosphate + (S)-lactaldehyde  (cytoplasm)
   Genes: WP_002882882.1 or BN373_RS00875

13. Triokinase, EC 2.7.1.28
   ATP + D-Glyceraldehyde → ADP + Glyceraldehyde 3-phosphate + H+  (cytoplasm)
   Genes: WP_002915222.1 or BN373_RS13395 or WP_004224792.1 or BN373_RS06125

14. D-mannitol dehydrogenase, EC 1.1.1.67, 1.1.1.11
   D-Mannitol + NAD+ ⇌ D-Fructose + H+ + NADH  (cytoplasm)
   Genes: WP_002912678.1 or BN373_RS09205

15. xylose isomerase, EC 5.3.1.5
   D-glucose ⇌ D-Fructose  (cytoplasm)
   Genes: WP_002922139.1 or WP_004899986.1 or BN373_RS02195 or WP_004178432.1 or BN373_RS22770 or WP_002891476.1 or WP_004221841.1 or BN373_RS24320

16. ATP:erythritol 4-phosphotransferase
   ATP + Erythritol ⇌ ADP + D-Erythritol 4-phosphate  (cytoplasm)
   Genes: WP_002922944.1 or BN373_RS01795

17. Fructose-2, 6-Bisphosphate 2-Phosphatase, EC 3.1.3.46
   beta-D-fructofuranose 2,6-bisphosphate(4-) + H2O → D-Fructose 6-phosphate + phosphate  (cytoplasm)
   Genes: BN373_RS00755 or BN373_RS19830

18. L-fucose isomerase, EC 5.3.1.25
   L-fucose ⇌ L-fuculose  (cytoplasm)
   Genes: BN373_RS05995 or WP_002915510.1

19. L-fuculokinase, EC 2.7.1.51
   ATP + L-fuculose → ADP + L-Fuculose 1-phosphate + H+  (cytoplasm)
   Genes: WP_004900250.1 or BN373_RS05990

20. Fucokinase, EC 2.7.1.52
   ATP + L-fucose → ADP + L-Fucose 1-phosphate + H+  (cytoplasm)
   Genes: WP_002912941.1 or BN373_RS08925

21. Hexokinase (D-Mannose:ATP), EC 2.7.1.1, 2.7.1.7
   ATP + D-Mannose → ADP + H+ + D-Mannose 6-phosphate  (cytoplasm)

22. Phosphomannomutase, EC 5.4.2.8
   D-Mannose 1-phosphate ⇌ D-Mannose 6-phosphate  (cytoplasm)
   Genes: BN373_RS09385

23. Mannose-1-Phosphate Guanylyltransferase (GDP), EC 2.7.7.22
   GDP + H+ + D-Mannose 1-phosphate → GDP-alpha-D-mannose(2-) + phosphate  (cytoplasm)
   Genes: BN373_RS09380 or BN373_RS09380

24. Alpha-galactosidase (EC 3.2.1.22)
   H2O + mannotriose (beta-1,4) ⇌ D-Galactose + Melibiose  (cytoplasm)
   Genes: BN373_RS00915 or WP_004901707.1 or BN373_RS23855

25. mannitol 1 phosphatase
   H2O + D-Mannitol 1-phosphate → D-Mannitol + phosphate  (cytoplasm)
   Genes: WP_004222301.1

26. L-rhamnose isomerase, EC 5.3.1.14
   L-Rhamnose ⇌ L-Rhamnulose  (cytoplasm)
   Genes: BN373_RS00870 or WP_004150375.1 or BN373_RS00870 or WP_004150375.1

27. rhamnulokinase, EC 2.7.1.5
   ATP + L-Rhamnulose → ADP + H+ + L-Rhamnulose 1-phosphate  (cytoplasm)
   Genes: BN373_RS00865 or WP_002882885.1

28. D-Sorbitol Dehydrogenase (D-Fructose Producing), EC 1.1.1.14, 1.1.1.15
   NAD+ + D-glucitol → D-Fructose + H+ + NADH  (cytoplasm)

29. D-Sorbitol oxidoreductase
   NADP+ + D-glucitol ⇌ H+ + NADPH + L-Sorbose  (cytoplasm)

30. salicylaldehyde:NAD+ oxidoreductase
   H2O + NAD+ + Salicylaldehyde ⇌ 2 H+ + NADH + Salicylic acid, o-Hydroxybenzoic acid  (cytoplasm)
   Genes: BN373_RS02855 or WP_002920570.1 or WP_002913227.1 or BN373_RS13015 or WP_004224920.1

31. L-sorbose 1-phosphate reductase, EC 1.1.1.-
   NADPH + L-Sorbose 1-phosphate ⇌ NADP+ + D-Sorbitol 6-phosphate  (cytoplasm)
   Genes: WP_002884587.1 or BN373_RS24375

Genes: WP_004140619.1, BN373_RS20385, WP_004211174.1, WP_002886941.1, WP_004224863.1, BN373_RS18555, BN373_RS01125, BN373_RS13235, WP_004223715.1, WP_002911505.1, WP_002922944.1, BN373_RS01795, BN373_RS20390, BN373_RS04915, BN373_RS00755, BN373_RS19830, BN373_RS05995, WP_002915510.1, WP_004900250.1, BN373_RS05990, BN373_RS06005, BN373_RS04030, WP_002912941.1, BN373_RS08925, BN373_RS00185, WP_004145239.1, BN373_RS02135, BN373_RS09380, WP_004183884.1, BN373_RS09615, BN373_RS13565, BN373_RS14310, BN373_RS00915, WP_004901707.1, BN373_RS23855, WP_002912678.1, BN373_RS09205, WP_004222301.1, BN373_RS09385, BN373_RS00870, WP_004150375.1, BN373_RS00865, WP_002882885.1, WP_002882882.1, BN373_RS00875, WP_004221836.1, BN373_RS06600, BN373_RS24350, BN373_RS02855, WP_002920570.1, WP_002913227.1, BN373_RS13015, WP_004224920.1, WP_002884587.1, BN373_RS24375, WP_002915222.1, BN373_RS13395, WP_004224792.1, BN373_RS06125, WP_002922139.1, WP_004899986.1, BN373_RS02195, WP_004178432.1, BN373_RS22770, WP_002891476.1, WP_004221841.1, BN373_RS24320

Subsystem: Fructose and mannose metabolism